One subsystem of AGORA2 Helicobacter pylori Rif1, a genome-scale metabolic model of Helicobacter pylori Rif1, version 2.01: 16 reactions and 15 genes.
Reactions are grouped by the subsystem they have in other AGORA2 strains.

1. N-Formyl-L-methionylaminoacyl-tRNA amidohydrolase
   Water + N-Formyl-L-methionylaminoacyl-tRNA <=> Formate + proton + L-Methionylaminoacyl-tRNA  (cytoplasm)
   Genes: C695_RS01580

2. 3-Mercaptopyruvate Sulfurtransferase, EC 2.8.1.2
   hydrogen cyanide + 3-mercaptopyruvate => proton + Pyruvate + thiocyanate  (cytoplasm)
   Genes: C695_RS07230 or WP_000376795.1 or WP_001155649.1

3. L-methionine-S-oxide reductase, reversible, EC 1.8.4.13, 1.8.4.14
   L-Methionine Sulfoxide + Reduced thioredoxin <=> Water + L-methionine + Oxidized thioredoxin  (cytoplasm)
   Genes: C695_RS01155

4. Methionine Adenosyltransferase, EC 2.5.1.6
   ATP + Water + L-methionine => S-Adenosyl-L-methionine + hydrogenphosphate + Diphosphate  (cytoplasm)
   Genes: C695_RS01015

5. S-adenosyl-L-methionine:S-adenosyl-L-methionine 3-amino-3-carboxypropyltransferase
   3 S-Adenosyl-L-methionine <=> 3 5-Methylthioadenosine + 4 proton + Nicotianamine  (cytoplasm)
   Genes: WP_001862510.1

6. cysteine synthase (Thiosulfate), EC 2.5.1.47
   O-Acetyl-L-serine + Reduced thioredoxin + thiosulfate(2-) <=> Acetate + L-cysteine + proton + Sulfite + Oxidized thioredoxin  (cytoplasm)
   Genes: WP_001862510.1

7. Cysteine Desulfhydrase, EC 4.4.1.1
   L-cysteine + Water => Hydrogen sulfide + Ammonium + Pyruvate  (cytoplasm)
   Genes: C695_RS00560

8. cysteine synthase, EC 2.5.1.47
   O-Acetyl-L-serine + Hydrogen sulfide => Acetate + L-cysteine + proton  (cytoplasm)
   Genes: 1234365.3.113_8.peg

9. O-succinylhomoserine lyase reversible, EC 4.2.99.9
   L-cysteine + O-Succinyl-L-homoserine <=> L-cystathionine + proton + Succinate  (cytoplasm)
   Genes: WP_001242837.1

10. Cystathionine G-Lyase, EC 4.4.1.1
   L-cystathionine + Water => 2-Oxobutanoate + L-cysteine + Ammonium  (cytoplasm)
   Genes: C695_RS00560

11. O-succinylhomoserine lyase (elimination), reversible, EC 4.2.99.9
   Water + O-Succinyl-L-homoserine <=> 2-Oxobutanoate + proton + Ammonium + Succinate  (cytoplasm)
   Genes: WP_001242837.1

12. 3-Mercaptopyruvate:Cyanide Sulfurtransferase, EC 2.8.1.2
   3-mercaptopyruvate + Sulfite => Pyruvate + thiosulfate(2-)  (cytoplasm)
   Genes: WP_000376795.1 or C695_RS07230 or WP_001155649.1

13. S-ribosylhomocysteine cleavage enzyme, EC 4.4.1.21
   S-Ribosyl-L-homocysteine => 4,5-dihydroxy-2,3-pentanedione + L-homocysteine  (cytoplasm)
   Genes: WP_000856671.1 or C695_RS00555

14. Cystathionine Beta-Synthase, EC 4.2.1.22
   L-homocysteine + L-serine => L-cystathionine + Water  (cytoplasm)
   Genes: 1234365.3.113_8.peg

15. Serine acetyltransferase (EC 2.3.1.30)
   Acetyl-CoA + L-serine => O-Acetyl-L-serine + Coenzyme A  (cytoplasm)
   Genes: 1234365.3.1274_1.peg

16. L-Serine Ammonia-Lyase Ec:4.3.1.17
   L-serine => Ammonium + Pyruvate  (cytoplasm)
   Genes: WP_000135967.1 or (C695_RS00690 and C695_RS00690)

Genes: WP_001862510.1, C695_RS00560, 1234365.3.113_8.peg, C695_RS01580, WP_000376795.1, C695_RS07230, WP_001155649.1, C695_RS01015, C695_RS01155, WP_000856671.1, C695_RS00555, 1234365.3.1274_1.peg, WP_001242837.1, WP_000135967.1, C695_RS00690

Subsystem: Methionine and cysteine metabolism